2702.475 (emmamglass/bacterialvaginosis_interactions): Glycolysis / Gluconeogenesis
Organism: Gardnerella vaginalis
15 reactions and 20 genes.
The model file names no subsystems; reactions are grouped by the subsystem or pathway that their identifiers have in BiGG, VMH, KEGG or MetaCyc, so a group may be only a fragment of its pathway.
Gene identifiers with a prefix, such as mib:UY43_C0001G0586, appear to be sequence matches in KEGG and can belong to other species.

- 3-Phosphoglycerate ⇌ 2-Phospho-D-glycerate in the cytosol. 2-Phospho-D-glycerate 2,3-phosphomutase (EC 5.4.2.1, 5.4.2.11, 5.4.2.12), encoded by mib:UY43_C0001G0586 or bths:CNY62_11350 or gvg:HMPREF0421_20538 or bcho:BcFMB_06125.
- 2-Phospho-D-glycerate ⇌ H2O + Phosphoenolpyruvate in the cytosol. 14-3-2-protein (EC 4.2.1.11), encoded by gva:HMPREF0424_0662.
- ADP + Phosphoenolpyruvate + H+ ⇌ ATP + Pyruvate in the cytosol. ATP:pyruvate 2-O-phosphotransferase (EC 2.7.1.40), encoded by gva:HMPREF0424_0607.
- Pyruvate + TPP + H+ → CO2 + 2-Hydroxyethyl-ThPP in the cytosol. pyruvate dehydrogenase E1 component alpha subunit (EC 1.2.4.1, 2.2.1.6, 4.1.1.1), encoded by gva:HMPREF0424_1043.
- L-Lactate + NAD ⇌ NADH + Pyruvate + H+ in the cytosol. (S)-Lactate:NAD+ oxidoreductase (EC 1.1.1.27), encoded by gva:HMPREF0424_0663.
- 1,6-di-O-phosphonato-beta-D-fructofuranose ⇌ Glycerone-phosphate + Glyceraldehyde3-phosphate in the cytosol. 1,6-Diphosphofructose aldolase (EC 4.1.2.13), encoded by gva:HMPREF0424_0114.
- Glyceraldehyde3-phosphate ⇌ Glycerone-phosphate in the cytosol. Triosephosphate Isomerase (EC 5.3.1.1), encoded by gva:HMPREF0424_0907 or tgy:X802_05030.
- NAD + Phosphate + Glyceraldehyde3-phosphate ⇌ NADH + H+ + 1,3-Bisphospho-D-glycerate in the cytosol. 3-phosphoglyceraldehyde dehydrogenase (EC 1.2.1.12, 1.2.1.59), encoded by gva:HMPREF0424_0471.
- ATP + 3-Phosphoglycerate ⇌ 1,3-Bisphospho-D-glycerate + ADP in the cytosol. 3-PGK (EC 2.7.2.3), encoded by dsd:GD606_04755 or gva:HMPREF0424_0908.
- 6-O-phosphonato-alpha-D-glucopyranose ⇌ 6-O-phosphonato-beta-D-fructofuranose in the cytosol. RXN-6182 (EC 5.3.1.9), encoded by sniv:SFSGTM_15350 or gva:HMPREF0424_0343.
- Ethanol + NAD ⇌ NADH + H+ + Acetaldehyde in the cytosol. ALCOHOL-DEHYDROG-RXN (EC 1.1.1.1, 1.1.1.71), encoded by gva:HMPREF0424_0254.
- Glucose-1-phosphate ⇌ D-glucose-6-phosphate in the cytosol. Phosphoglucomutase (EC 5.4.2.2, 5.4.2.5), encoded by gvg:HMPREF0421_20388 or sll:SLITO_v1c08020.
- D-glucose-6-phosphate ⇌ beta-D-Glucose 6-phosphate in the cytosol. Glucose-6-Phosphate Isomerase (EC 5.1.3.15, 5.3.1.9), encoded by sniv:SFSGTM_15350 or gva:HMPREF0424_0343.
- beta-D-Glucose 6-phosphate ⇌ D-fructose-6-phosphate in the cytosol. Glucose-6-Phosphate Isomerase (EC 5.3.1.9), encoded by sniv:SFSGTM_15350 or gva:HMPREF0424_0343.
- H2O + Glucose-1-phosphate → Phosphate + ALPHA-D-GLUCOSE in the cytosol. Alpha-D-Glucose-1-Phosphate Phosphohydrolase (EC 3.1.3.10), encoded by gvh:HMPREF9231_1023.

Genes: mib:UY43_C0001G0586, bths:CNY62_11350, gvg:HMPREF0421_20538, bcho:BcFMB_06125, gva:HMPREF0424_0907, tgy:X802_05030, gva:HMPREF0424_0114, sniv:SFSGTM_15350, gva:HMPREF0424_0343, dsd:GD606_04755, gva:HMPREF0424_0908, gva:HMPREF0424_0254, gvg:HMPREF0421_20388, sll:SLITO_v1c08020, gvh:HMPREF9231_1023, gva:HMPREF0424_1043, gva:HMPREF0424_0662, gva:HMPREF0424_0471, gva:HMPREF0424_0607, gva:HMPREF0424_0663